SRR9275519.asm1 (Gibbons-Lab/2021_microbiome_course_data): Glycolysis / Gluconeogenesis
Organism: an organism or community that the file does not name
26 reactions and 29 genes.
The model file names no subsystems; reactions are grouped by the subsystem or pathway that their identifiers have in BiGG, VMH, KEGG or MetaCyc, so a group may be only a fragment of its pathway.

- H2O + Salicin 6-phosphate <=> 2-(Hydroxymethyl)phenol + D-Glucose 6-phosphate in the cytosol. 6-phospho-beta-glucosidase (EC 3.2.1.86), encoded by k141_25_88. MetaNetX MNXR95104.
- D-Glucose 6-phosphate + H2O => D-Glucose + Phosphate in the cytosol. Glucose-6-phosphate phosphatase (EC 3.1.3.58, 3.1.3.9), encoded by k141_31_184 or k141_31_234 or k141_45_74. Rhea 16689, 16690; KEGG R00303; MetaNetX MNXR99912.
- Alpha D-glucose <=> D-Glucose in the cytosol. GalMr_2, no gene assigned.
- ATP + D-Glucose => ADP + D-Glucose 6-phosphate + H+ in the cytosol. Hexokinase (D-glucose:ATP) (EC 2.7.1.1, 2.7.1.2), encoded by k141_26_113 or k141_31_234 or k141_35_11 or k141_35_9 or k141_38_8. Rhea 17825, 17826; KEGG R00299; MetaNetX MNXR100612.
- D-Glucose 6-phosphate <=> D-Fructose 6-phosphate in the cytosol. Glucose-6-phosphate isomerase (EC 5.3.1.9), encoded by k141_45_297. MetaNetX MNXR102535.
- Beta D glucose 6 phosphate <=> D-Fructose 6-phosphate in the cytosol. Glucose 6 phosphate isomerase (EC 5.3.1.9), encoded by k141_45_297. KEGG R03321; MetaNetX MNXR99910.
- Alpha-D-glucose 6 phosphate <=> D-Fructose 6-phosphate in the cytosol. Glucose-6-phosphateisomerase,glycosome, encoded by k141_45_297.
- Ethanol + Nicotinamide adenine dinucleotide phosphate <=> Acetaldehyde + H+ + Nicotinamide adenine dinucleotide phosphate - reduced in the cytosol. Alcohol dehydrogenase (ethanol, NADP) (EC 1.1.1.1, 1.1.1.184, 1.1.1.2, 1.1.1.21, 1.1.1.71), encoded by k141_39_97 or k141_45_16. KEGG R00746; MetaNetX MNXR95726.
- D-Glycerate 2-phosphate <=> H2O + Phosphoenolpyruvate in the cytosol. Enolase (EC 4.2.1.11), encoded by k141_46_171. Rhea 10164, 10165; KEGG R00658; MetaNetX MNXR97932.
- ADP + H+ + Phosphoenolpyruvate => ATP + Pyruvate in the cytosol. Pyruvate kinase (EC 2.7.1.40), encoded by k141_46_138. Rhea 18157, 18158; KEGG R00200; MetaNetX MNXR103371.
- L-Lactate + Nicotinamide adenine dinucleotide <=> H+ + Nicotinamide adenine dinucleotide - reduced + Pyruvate in the cytosol. L-lactate dehydrogenase (EC 1.1.1.27), encoded by k141_26_92. Rhea 23444, 23445; KEGG R00703; MetaNetX MNXR101040.
- Coenzyme A + Nicotinamide adenine dinucleotide + Pyruvate => Acetyl-CoA + CO2 + Nicotinamide adenine dinucleotide - reduced in the cytosol. Pyruvate dehydrogenase (EC 1.2.1.51, 1.2.4.1, 1.8.1.4, 2.3.1.12), encoded by k141_31_221. Rhea 28042, 28043; KEGG R00209; MetaNetX MNXR102425.
- ATP + H2O + Pyruvate => AMP + 2 H+ + Phosphoenolpyruvate + Phosphate in the cytosol. Phosphoenolpyruvate synthase (EC 2.7.9.2), encoded by k141_45_363. Rhea 11364, 11365; KEGG R00199; MetaNetX MNXR103140.
- D-Fructose 1,6-bisphosphate <=> Dihydroxyacetone phosphate + Glyceraldehyde 3-phosphate in the cytosol. Fructose-bisphosphate aldolase (EC 4.1.2.13), encoded by k141_25_112. Rhea 14729, 14730; KEGG R01068; MetaNetX MNXR99459.
- Dihydroxyacetone phosphate <=> Glyceraldehyde 3-phosphate in the cytosol. Triose-phosphate isomerase (EC 5.3.1.1), encoded by k141_31_82 or k141_31_83. Rhea 18585, 18586; KEGG R01015; MetaNetX MNXR104918.
- Glyceraldehyde 3-phosphate + Nicotinamide adenine dinucleotide + Phosphate <=> 3-Phospho-D-glyceroyl phosphate + H+ + Nicotinamide adenine dinucleotide - reduced in the cytosol. Glyceraldehyde-3-phosphate dehydrogenase (EC 1.2.1.12, 1.2.1.59), encoded by k141_26_129. Rhea 10300, 10301; KEGG R01061; MetaNetX MNXR100040.
- 3-Phospho-D-glyceroyl phosphate + H+ + Nicotinamide adenine dinucleotide phosphate - reduced => Glyceraldehyde 3-phosphate + Nicotinamide adenine dinucleotide phosphate + Phosphate in the cytosol. Glyceraldehyde-3-phosphate dehydrogenase (NAD(P)+) (phosphorylating) (EC 1.2.1.13, 1.2.1.59), encoded by k141_26_129. Rhea 10296, 10297; KEGG R01063; MetaNetX MNXR100041.
- 3-Phospho-D-glycerate + ATP <=> 3-Phospho-D-glyceroyl phosphate + ADP in the cytosol. Phosphoglycerate kinase (EC 2.7.2.3), encoded by k141_31_83. Rhea 14801, 14802; KEGG R01512; MetaNetX MNXR102538.
- D-Fructose 1,6-bisphosphate + H2O => D-Fructose 6-phosphate + Phosphate in the cytosol. Fructose-bisphosphatase (EC 3.1.3.11), encoded by k141_20_20 or k141_26_217. Rhea 11064, 11065; MetaNetX MNXR99465.
- D-Glucose 1-phosphate + H2O => D-Glucose + Phosphate in the cytosol. Glucose-1-phosphatase (EC 3.1.3.10), encoded by k141_26_217 or k141_31_184. Rhea 19933, 19934; KEGG R00304; MetaNetX MNXR99844.
- D-Glucose 1-phosphate + H2O => D-Glucose + Phosphate in the periplasm. Glucose-1-phosphatase (EC 3.1.3.10), encoded by k141_42_39. Rhea 19933, 19934; KEGG R00304; MetaNetX MNXR99844.
- Dihydrolipolprotein H2S2X + Nicotinamide adenine dinucleotide => H+ + Lipoylprotein S2X + Nicotinamide adenine dinucleotide - reduced in the cytosol. Glycine-cleavage complex (EC 1.8.1.4), encoded by k141_31_221 or k141_7_11. KEGG R03815; MetaNetX MNXR100069.
- ATP + D-Glucose 1-phosphate + H+ => ADPglucose + Diphosphate in the cytosol. Glucose-1-phosphate adenylyltransferase (EC 2.7.7.27), encoded by k141_46_98. Rhea 12120, 12121; KEGG R00948; MetaNetX MNXR100243.
- D-Glycerate 2-phosphate <=> 3-Phospho-D-glycerate in the cytosol. Phosphoglycerate mutase (EC 5.4.2.1, 5.4.2.11, 5.4.2.12), encoded by k141_45_152 or k141_46_117. Rhea 15901, 15902; KEGG R01518; MetaNetX MNXR102547.
- Glycogen C6H10O5 => Branching glycogen in the cytosol. 1,4-alpha-glucan branching enzyme (glycogen -> bglycogen) (EC 2.4.1.18), encoded by k141_46_149. MetaNetX MNXR100155.
- Branching glycogen => Glycogen C6H10O5 in the cytosol. Glycogen debranching enzyme (bglycogen -> glycogen) (EC 2.4.1.18), encoded by k141_46_133. MetaNetX MNXR100155.